Lactobacillus plantarum strain D13 (Tjmoutinho/Lactobacillus): Starch and sucrose metabolism
Organism: Lactiplantibacillus plantarum
10 reactions and 17 genes.
The model file names no subsystems; reactions are grouped by the subsystem or pathway that their identifiers have in BiGG, VMH, KEGG or MetaCyc, so a group may be only a fragment of its pathway.

1. ATP:alpha-D-glucose-1-phosphate adenylyltransferase (rxn00695_c), EC 2.7.7.27
   ATP + Glucose-1-phosphate ⇌ PPi + ADPglucose  (cytosol)
   Genes: 1590_._594_._peg_._510 and 1590_._594_._peg_._511

2. alpha,alpha-Trehalose:orthophosphate beta-D-glucosyltransferase (rxn01966_c), EC 2.4.1.64
   Phosphate + TRHL ⇌ D-Glucose + beta-D-Glucose 1-phosphate  (cytosol)
   Genes: 1590_._594_._peg_._1632 or 1590_._594_._peg_._647

3. Maltose:phosphate 1-beta-D-glucosyltransferase (rxn01132_c), EC 2.4.1.8
   Phosphate + Maltose ⇌ D-Glucose + beta-D-Glucose 1-phosphate  (cytosol)
   Genes: 1590_._594_._peg_._1632 or 1590_._594_._peg_._647

4. alpha,alpha-Trehalose-6-phosphate phosphoglucohydrolase (rxn00606_c), EC 3.2.1.122, 3.2.1.93
   H2O + Trehalose 6-phosphate ⇌ D-Glucose + D-glucose-6-phosphate  (cytosol)
   Genes: 1590_._594_._peg_._1255 or 1590_._594_._peg_._723

5. Maltodextrin glucosidase (maltotriose) (rxn05746_c), EC 2.4.1.8, 3.2.1.20
   H2O + Amylotriose ⇌ D-Glucose + Maltose  (cytosol)
   Genes: 1590_._594_._peg_._2567 or 1590_._594_._peg_._640 or 1590_._594_._peg_._656 or 1590_._594_._peg_._657 or 1590_._594_._peg_._660

6. maltose glucohydrolase (rxn00022_c), EC 3.2.1.20
   H2O + Maltose → 2 D-Glucose  (cytosol)
   Genes: (1590_._594_._peg_._2567 or 1590_._594_._peg_._640 or 1590_._594_._peg_._656 or 1590_._594_._peg_._657 or 1590_._594_._peg_._660) or 1590_._594_._peg_._1111 or 1590_._594_._peg_._1950

7. beta-D-Glucose 1-phosphate 1,6-phosphomutase (rxn01967_c), EC 5.4.2.6
   beta-D-Glucose 1-phosphate ⇌ beta-D-Glucose 6-phosphate  (cytosol)
   Genes: (1590_._594_._peg_._518 or 1590_._594_._peg_._549) or (1590_._594_._peg_._518 or 1590_._594_._peg_._549)

8. cellobiose glucohydrolase (rxn00020_c), EC 3.2.1.21
   H2O + CELB → 2 beta-D-Glucose  (cytosol)
   Genes: 1590_._594_._peg_._1952

9. 3-phospho-D-glyceroyl-phosphate:alpha-D-glucose-1-phosphate 6-phosphotransferase (rxn01215_c), EC 2.7.1.106
   H+ + Glucose-1-phosphate + 1,3-Bisphospho-D-glycerate ⇌ 3-Phosphoglycerate + alpha-D-glucose-1,6-biphosphate  (cytosol)
   Genes: 1590_._594_._peg_._1492

10. cellobiose glucohydrolase (rxn00222_c), EC 3.2.1.21, 3.2.1.74
   H2O + CELB → 2 D-Glucose  (cytosol)
   Genes: 1590_._594_._peg_._1952

Genes: 1590_._594_._peg_._2567, 1590_._594_._peg_._640, 1590_._594_._peg_._656, 1590_._594_._peg_._657, 1590_._594_._peg_._660, 1590_._594_._peg_._1111, 1590_._594_._peg_._1950, 1590_._594_._peg_._510, 1590_._594_._peg_._511, 1590_._594_._peg_._1632, 1590_._594_._peg_._647, 1590_._594_._peg_._1952, 1590_._594_._peg_._1492, 1590_._594_._peg_._518, 1590_._594_._peg_._549, 1590_._594_._peg_._1255, 1590_._594_._peg_._723